Pseudomonas_fluorescens_SBW25_SEED_model (auz107/DS_Lab): D-Glutamine and D-glutamate metabolism
Organism: Pseudomonas fluorescens
3 reactions and 3 genes.
The model file names no subsystems; reactions are grouped by the subsystem or pathway that their identifiers have in BiGG, VMH, KEGG or MetaCyc, so a group may be only a fragment of its pathway.

reaction | equation | compartment | EC | gene rule | PMID
L-Glutamate racemase | L-Glutamate ⇌ D-Glutamate | cytosol_0 | 5.1.1.3 | kb|g.392.peg.6029 | -
UDP-N-acetylmuramoyl-L-alanine:D-glutamate ligase(ADP-forming) | UDP-N-acetylmuramoyl-L-alanine + D-Glutamate + ATP → H+ + Phosphate + UDP-N-acetylmuramoyl-L-alanyl-D-glutamate + ADP | cytosol_0 | 6.3.2.9 | kb|g.392.peg.179 | -
UDP-N-acetylmuramate:L-alanine ligase (ADP-forming) | UDP-MurNAc + ATP + L-Alanine → UDP-N-acetylmuramoyl-L-alanine + H+ + Phosphate + ADP | cytosol_0 | 6.3.2.8 | kb|g.392.peg.837 | -

Genes: kb|g.392.peg.6029, kb|g.392.peg.837, kb|g.392.peg.179